De Novo Triacylglycerol Biosynthesis TG(i-24:0/14:0/a-13:0) (SMP0104410, PW105450)

Organism: Mus musculus
Category: Metabolic

Description:
A triglyceride (TG, triacylglycerol, TAG, or triacylglyceride) is an ester derived from glycerol and three fatty acids. Triglycerides are the main constituents of body fat in humans and other animals, as well as vegetable fat. They are also present in the blood to enable the bidirectional transference of adipose fat and blood glucose from the liver, and are a major component of human skin oils (Wikipedia). De novo biosynthesis of triglycerides is also known as the phosphatidic acid pathway, and it is mainly associated with the liver and adipose tissue. All membrane-localized enzymes are coloured dark green in the image. First, dihydroxyacetone phosphate (or glycerone phosphate) from glycolysis is used by the cytosolic enzyme glycerol-3-phosphate dehydrogenase [NAD(+)] to synthesize sn-glycerol 3-phosphate. Second, the mitochondrial outer membrane enzyme glycerol-3-phosphate acyltransferase esterifies an acyl-group to the sn-1 position of sn-glycerol 3-phosphate to form 1-acyl-sn-glycerol 3-phosphate (lysophosphatidic acid or LPA). The next three steps are localized to the endoplasmic reticulum membrane. The enzyme 1-acyl-sn-glycerol-3-phosphate acyltransferase converts LPA into phosphatidic acid (1,2-diacyl-sn-glycerol 3-phosphate) by esterifying an acyl-group to the sn-2 position of the glycerol backbone. Next, magnesium-dependent phosphatidate phosphatase catalyzes the conversion of phosphatidic acid into diacylglycerol. Last, the enzyme diacylglycerol O-acyltransferase synthesizes triacylglycerol from diacylglycerol and a fatty acyl-CoA.

Reactions:
1. NADH + Dihydroxyacetone phosphate + Hydrogen Ion => NAD + Glycerol 3-phosphate; catalysed by Glycerol-3-phosphate dehydrogenase [NAD(+)], cytoplasmic (Gpd1)
2. Isotetracosanoyl-CoA + Glycerol 3-phosphate => Coenzyme A + LPA(i-24:0/0:0); catalysed by Glycerol-3-phosphate acyltransferase 1, mitochondrial (Gpam)
3. Transport: LPA(i-24:0/0:0) [Mitochondrial Outer Membrane] => LPA(i-24:0/0:0) [Endoplasmic Reticulum Membrane]
4. LPA(i-24:0/0:0) + Tetradecanoyl-CoA => Coenzyme A + PA(i-24:0/14:0); catalysed by 1-acyl-sn-glycerol-3-phosphate acyltransferase beta (Agpat2)
5. Water + PA(i-24:0/14:0) => Phosphate + DG(i-24:0/14:0/0:0); catalysed by Phosphatidate phosphatase LPIN1 (Lpin1)
6. Anteisotridecanoyl-CoA + DG(i-24:0/14:0/0:0) => Coenzyme A + TG(i-24:0/14:0/a-13:0); catalysed by Diacylglycerol O-acyltransferase 1 (Dgat1)

Linked pathways:
Glycolysis via Dihydroxyacetone phosphate

Proteins:
Diacylglycerol O-acyltransferase 1 (Dgat1, Q9Z2A7); Glycerol-3-phosphate acyltransferase 1, mitochondrial (Gpam, Q61586); Phosphatidate phosphatase LPIN1 (Lpin1, Q91ZP3); 1-acyl-sn-glycerol-3-phosphate acyltransferase beta (Agpat2, Q8K3K7); Glycerol-3-phosphate dehydrogenase [NAD(+)], cytoplasmic (Gpd1, P13707)

Metabolites:
Anteisotridecanoyl-CoA; Coenzyme A; DG(i-24:0/14:0/0:0); Dihydroxyacetone phosphate; Glycerol 3-phosphate; Hydrogen Ion; Isotetracosanoyl-CoA; LPA(i-24:0/0:0); NAD; NADH; PA(i-24:0/14:0); Phosphate; TG(i-24:0/14:0/a-13:0); Tetradecanoyl-CoA; Water